Arginine and proline metabolism in an organism or community that the file does not name
Subsystem of Desulfitobacterium_0 (cgj-tang/MAMBO_MCMC_run), a genome-scale metabolic model of an organism or community that the file does not name. It holds 24 reactions and 23 genes.
The model file names no subsystems; reactions are grouped by the subsystem or pathway that their identifiers have in BiGG, VMH, KEGG or MetaCyc, so a group may be only a fragment of its pathway.

reaction | equation | compartment | EC | gene rule | PMID
Creatinine iminohydrolase | H2O + H+ + Creatinine <-> NH3 + N-Methylhydantoin | cytosol_0 | 3.5.4.1, 3.5.4.21 | fig|138119__SBML_DOT)SBML_DOT__peg.1848 | -
1-Pyrroline-4-hydroxy-2-carboxylate aminohydrolase (decyclizing) | NH3 + 2,5-Dioxopentanoate -> H2O + H+ + 1-Pyrroline-4-hydroxy-2-carboxylate | cytosol_0 | 3.5.4.22 | fig|138119__SBML_DOT)SBML_DOT__peg.1846 | -
gamma-glutamyl-gamma aminobutyric acid dehydrogenase | H2O + NADP + gamma-glutamyl-gamma-butyraldehyde -> NADPH + 2 H+ + gamma-Glutamyl-GABA | cytosol_0 | 1.2.1.- | fig|138119__SBML_DOT)SBML_DOT__peg.2808 | -
N2-Acetyl-L-ornithine:2-oxoglutarate aminotransferase | 2-Oxoglutarate + N-Acetylornithine <-> L-Glutamate + 2-Acetamido-5-oxopentanoate | cytosol_0 | 2.6.1.11 | fig|138119__SBML_DOT)SBML_DOT__peg.863 | -
ATP:L-glutamate 5-phosphotransferase | ATP + L-Glutamate <-> ADP + L-Glutamyl 5-phosphate | cytosol_0 | 2.7.2.11 | fig|138119__SBML_DOT)SBML_DOT__peg.1543 | -
L glutamate 5 semialdehyde NADP 5 oxidoreductase phosphorylating | NADPH + H+ + L-Glutamyl 5-phosphate -> NADP + Phosphate + L-Glutamate5-semialdehyde | cytosol_0 | 1.2.1.41 | fig|138119__SBML_DOT)SBML_DOT__peg.1544 | -
L-glutamate 5-semialdehyde dehydratase (spontaneous) | L-Glutamate5-semialdehyde -> H2O + H+ + 1-Pyrroline-5-carboxylate | cytosol_0 | - | unknown gene | -
L-Proline:NADP+ 5-oxidoreductase | NADP + L-Proline <-> NADPH + 2 H+ + 1-Pyrroline-5-carboxylate | cytosol_0 | 1.5.1.2 | fig|138119__SBML_DOT)SBML_DOT__peg.1542 | -
L-Proline:NAD+ 5-oxidoreductase | NAD + L-Proline <-> NADH + 2 H+ + 1-Pyrroline-5-carboxylate | cytosol_0 | 1.5.1.2 | fig|138119__SBML_DOT)SBML_DOT__peg.1542 | -
Acetyl-CoA:L-glutamate N-acetyltransferase | Acetyl-CoA + L-Glutamate -> CoA + H+ + N-Acetyl-L-glutamate | cytosol_0 | 2.3.1.1 | fig|138119__SBML_DOT)SBML_DOT__peg.861 | -
N2-Acetyl-L-ornithine:L-glutamate N-acetyltransferase | L-Glutamate + N-Acetylornithine <-> Ornithine + N-Acetyl-L-glutamate | cytosol_0 | 2.3.1.35 | fig|138119__SBML_DOT)SBML_DOT__peg.861 | -
L ornithine carboxy lyase putrescine forming | Ornithine + H+ -> CO2 + Putrescine | cytosol_0 | 4.1.1.17 | fig|138119__SBML_DOT)SBML_DOT__peg.5554 | -
N2-Acetyl-L-ornithine amidohydrolase | H2O + N-Acetylornithine <-> Acetate + Ornithine | cytosol_0 | 3.5.1.14, 3.5.1.16 | fig|138119__SBML_DOT)SBML_DOT__peg.2007 | -
L Arginine 4 aminobutanoate amidinotransferase | L-Arginine + GABA <-> Ornithine + 4-Guanidinobutanoate | cytosol_0 | 2.1.4.1 | (fig|138119__SBML_DOT)SBML_DOT__peg.619) or (fig|138119__SBML_DOT)SBML_DOT__peg.5511) | -
Carbamoyl-phosphate:L-ornithine carbamoyltransferase | Ornithine + Carbamoylphosphate -> Phosphate + H+ + Citrulline | cytosol_0 | 2.1.3.3 | fig|138119__SBML_DOT)SBML_DOT__peg.886 | -
ATP:N-acetyl-L-glutamate 5-phosphotransferase | ATP + N-Acetyl-L-glutamate <-> ADP + n-acetylglutamyl-phosphate | cytosol_0 | 2.7.2.8 | (fig|138119__SBML_DOT)SBML_DOT__peg.862) or (fig|138119__SBML_DOT)SBML_DOT__peg.862) | -
N acetyl L glutamate 5 semialdehyde NADP 5 oxidoreductase phosphrylating | NADPH + H+ + n-acetylglutamyl-phosphate -> NADP + Phosphate + 2-Acetamido-5-oxopentanoate | cytosol_0 | 1.2.1.38 | fig|138119__SBML_DOT)SBML_DOT__peg.860 | -
4-Guanidinobutanamide amidohydrolase | H2O + 4-Guanidinobutanamide -> NH3 + 4-Guanidinobutanoate | cytosol_0 | 3.5.1.4 | (fig|138119__SBML_DOT)SBML_DOT__peg.4007) or (fig|138119__SBML_DOT)SBML_DOT__peg.364) | -
L arginine carboxy lyase agmatine forming | L-Arginine + H+ -> CO2 + Agmatine | cytosol_0 | 4.1.1.19 | fig|138119__SBML_DOT)SBML_DOT__peg.271 | -
Agmatine amidinohydrolase | H2O + Agmatine -> Urea + Putrescine | cytosol_0 | 3.5.3.11 | fig|138119__SBML_DOT)SBML_DOT__peg.268 | -
L-Arginine amidinohydrolase | H2O + L-Arginine -> Ornithine + Urea | cytosol_0 | 3.5.3.1 | fig|138119__SBML_DOT)SBML_DOT__peg.844 | -
4-Aminobutyraldehyde:NAD+ oxidoreductase | H2O + NADP + 4-Aminobutanal -> NADPH + 2 H+ + GABA | cytosol_0 | 1.2.1.3 | (fig|138119__SBML_DOT)SBML_DOT__peg.1229) or (fig|138119__SBML_DOT)SBML_DOT__peg.281) | -
4-aminobutanal:NAD+ 1-oxidoreductase | H2O + NAD + 4-Aminobutanal -> NADH + 2 H+ + GABA | cytosol_0 | 1.2.1.-, 1.2.1.19, 1.2.1.3 | ((fig|138119__SBML_DOT)SBML_DOT__peg.1229) or (fig|138119__SBML_DOT)SBML_DOT__peg.281)) or (fig|138119__SBML_DOT)SBML_DOT__peg.2808) | -
rxn05126 | H2O + NAD + gamma-glutamyl-gamma-butyraldehyde -> NADH + 2 H+ + gamma-Glutamyl-GABA | cytosol_0 | 1.2.1.- | fig|138119__SBML_DOT)SBML_DOT__peg.2808 | -

Genes: fig|138119__SBML_DOT, SBML_DOT__peg.1543, SBML_DOT__peg.861, SBML_DOT__peg.1848, SBML_DOT__peg.5554, SBML_DOT__peg.1846, SBML_DOT__peg.2808, SBML_DOT__peg.863, SBML_DOT__peg.4007, SBML_DOT__peg.364, SBML_DOT__peg.271, SBML_DOT__peg.862, SBML_DOT__peg.844, SBML_DOT__peg.1542, SBML_DOT__peg.2007, SBML_DOT__peg.268, SBML_DOT__peg.619, SBML_DOT__peg.5511, SBML_DOT__peg.1229, SBML_DOT__peg.281, SBML_DOT__peg.1544, SBML_DOT__peg.860, SBML_DOT__peg.886